Respiration in Lactobacillus rhamnosus LRHMDP3
Subsystem of AGORA2 Lactobacillus rhamnosus LRHMDP3, a genome-scale metabolic model of Lactobacillus rhamnosus LRHMDP3, version 2.01. It holds 10 reactions and 22 genes.
Reactions are grouped by the subsystem they have in other AGORA2 strains.

1. ATP synthase (four protons for one ATP) (ATPS4), EC 3.6.3.14
   ADP [cytoplasm] + 4 H+ [extracellular] + phosphate [cytoplasm] → ATP [cytoplasm] + H2O [cytoplasm] + 3 H+ [cytoplasm]
   Genes: unknown genes and LRHMDP3_RS10745 and LRHMDP3_RS10730 and unknown genes and LRHMDP3_RS10735 and LRHMDP3_RS10750 and LRHMDP3_RS10740

2. cytochrome oxidase bd (ubiquinol-8: 2 protons) (CYTBD), EC 1.10.3.14
   2 H+ [cytoplasm] + 0.5 O2 [cytoplasm] + Ubiquinol-8 [cytoplasm] → H2O [cytoplasm] + 2 H+ [extracellular] + Ubiquinone-8 [cytoplasm]
   Genes: 1203259.4.1565_17.peg or 1203259.4.1566_19.peg or 1203259.4.599_17.peg or 1203259.4.600_19.peg

3. Fe2 NAD oxidoreductase (FE2DH)
   2 Fe2+ + H+ + NAD+ ⇌ 2 Fe3+ + NADH  (cytoplasm)
   Genes: WP_005716409.1 or LRHMDP3_RS10210

4. flavin reductase (NAD) (FLVRx), EC 1.5.1.36, 1.5.1.41
   H+ + NADH + Riboflavin → NAD+ + Reduced riboflavin  (cytoplasm)
   Genes: LRHMDP3_RS12655

5. hydrogenase (ubiquinone-8: 2 protons) (HYD1), EC 1.12.99.6
   Hydrogen [cytoplasm] + 2 H+ [cytoplasm] + Ubiquinone-8 [cytoplasm] → 2 H+ [extracellular] + Ubiquinol-8 [cytoplasm]
   Genes: unknown genes and (EL173_RS11275 [WP_005684670.1] or LRHMDP3_RS10495 or WP_005716649.1 or LRHMDP3_RS06180) and unknown genes

6. NADH dehydrogenase (ubiquinone-8 ) (NADH5), EC 1.6.5.3
   H+ + NADH + Ubiquinone-8 → NAD+ + Ubiquinol-8  (cytoplasm)
   Genes: WP_005716683.1 or EL173_RS11795 [WP_005713555.1] or WP_005715161.1 or LRHMDP3_RS04850

7. NADH dehydrogenase (demethylmenaquinone-8 & 0 protons) (NADH9), EC 1.6.5.3
   2-Demethylmenaquinone 8 + H+ + NADH → 2-Demethylmenaquinol 8 + NAD+  (cytoplasm)
   Genes: LRHMDP3_RS04850 or WP_005716683.1 or EL173_RS11795 [WP_005713555.1] or WP_005715161.1

8. sn-glycerol 3-phosphate:quinone oxidoreductase (SNG3PQOR)
   Glycerol 3-phosphate + Chinone ⇌ Dihydroxyacetone phosphate + Hydroquinone  (cytoplasm)
   Genes: WP_005715950.1 or WP_005715113.1

9. cytochrome oxidase bd (menaquinol-8: 2 protons) (CYTBD2), EC 1.10.3.12
   2 H+ [cytoplasm] + Menaquinol 8 [cytoplasm] + 0.5 O2 [cytoplasm] → H2O [cytoplasm] + 2 H+ [extracellular] + Menaquinone 8 [cytoplasm]
   Genes: 1203259.4.1565_17.peg or 1203259.4.1566_19.peg or 1203259.4.599_17.peg or 1203259.4.600_19.peg

10. NADH dehydrogenase (menaquinone-8 & 0 protons) (NADH10), EC 1.6.5.3
   H+ + Menaquinone 8 + NADH → Menaquinol 8 + NAD+  (cytoplasm)
   Genes: LRHMDP3_RS04850 or EL173_RS11795 [WP_005713555.1] or WP_005716683.1 or WP_005715161.1